Purine and Pyrimidine Biosynthesis in Streptococcus equinus AG46
Subsystem of EMBL GEMs Streptococcus equinus AG46, a genome-scale metabolic model of Streptococcus equinus AG46. It holds 22 reactions and 22 genes.
The model file names no subsystems; reactions are grouped by the subsystem or pathway that their identifiers have in BiGG, VMH, KEGG or MetaCyc, so a group may be only a fragment of its pathway.

- 5-amino-1-(5-phospho-D-ribosyl)imidazole + ATP + Bicarbonate → 5-phosphoribosyl-5-carboxyaminoimidazole + ADP + H+ + Phosphate in the cytosol. Phosphoribosylaminoimidazole carboxylase (EC 6.3.4.18), encoded by WP_021141396.1.
- 5-amino-1-(5-phospho-D-ribosyl)imidazole-4-carboxylate ⇌ 5-phosphoribosyl-5-carboxyaminoimidazole in the cytosol. Phosphoribosylaminoimidazole carboxylase (mutase rxn) (EC 5.4.99.18), no gene assigned.
- L-Aspartate + Carbamoyl phosphate → N-Carbamoyl-L-aspartate + H+ + Phosphate in the cytosol. Aspartate carbamoyltransferase (EC 2.1.3.2), encoded by WP_021142522.1.
- (S)-Dihydroorotate + H2O ⇌ N-Carbamoyl-L-aspartate + H+ in the cytosol. Dihydroorotase (EC 3.5.2.3), encoded by ACN0NP_RS08855 [WP_033153669_1].
- ATP + L-Glutamine + H2O + UTP → ADP + CTP + L-Glutamate + 2 H+ + Phosphate in the cytosol. CTP synthase (glutamine) (EC 6.3.4.2), encoded by ACN0NP_RS06370 [WP_021141648_1].
- (S)-Dihydroorotate + O2 → Hydrogen peroxide + Orotate in the cytosol. Dihydoorotic acid dehydrogenase  irreversible (EC 1.3.99.11), encoded by WP_045798133.1 or (WP_045797997.1 and WP_045797998.1).
- Orotidine 5'-phosphate + Diphosphate ⇌ Orotate + 5-Phospho-alpha-D-ribose 1-diphosphate in the cytosol. Orotate phosphoribosyltransferase (EC 2.4.2.10), encoded by WP_045797994.1.
- L-Glutamine + H2O + 5-Phospho-alpha-D-ribose 1-diphosphate → L-Glutamate + Diphosphate + 5-Phospho-beta-D-ribosylamine in the cytosol. Glutamine phosphoribosyldiphosphate amidotransferase (EC 2.4.2.14), encoded by WP_021141388.1.
- ATP + Glycine + 5-Phospho-beta-D-ribosylamine ⇌ ADP + N1-(5-Phospho-D-ribosyl)glycinamide + H+ + Phosphate in the cytosol. Phosphoribosylglycinamide synthase (EC 6.3.4.13), encoded by WP_021141393.1.
- 10-Formyltetrahydrofolate + N1-(5-Phospho-D-ribosyl)glycinamide ⇌ N2-Formyl-N1-(5-phospho-D-ribosyl)glycinamide + H+ + 5,6,7,8-Tetrahydrofolate in the cytosol. Phosphoribosylglycinamide formyltransferase (EC 2.1.2.2), encoded by WP_045798341.1.
- ATP + N2-Formyl-N1-(5-phospho-D-ribosyl)glycinamide + L-Glutamine + H2O → ADP + 2-(Formamido)-N1-(5-phospho-D-ribosyl)acetamidine + L-Glutamate + H+ + Phosphate in the cytosol. Phosphoribosylformylglycinamidine synthase (EC 6.3.5.3), encoded by WP_045798342.1.
- 10-Formyltetrahydrofolate + 5-Amino-1-(5-Phospho-D-ribosyl)imidazole-4-carboxamide ⇌ 5-Formamido-1-(5-phospho-D-ribosyl)imidazole-4-carboxamide + 5,6,7,8-Tetrahydrofolate in the cytosol. Phosphoribosylaminoimidazolecarboxamide formyltransferase (EC 2.1.2.3), encoded by WP_021141392.1.
- H+ + Orotidine 5'-phosphate → CO2 + UMP in the cytosol. Orotidine-5'-phosphate decarboxylase (EC 4.1.1.23), encoded by WP_045797996.1.
- 5-amino-1-(5-phospho-D-ribosyl)imidazole-4-carboxylate + L-Aspartate + ATP → (S)-2-[5-Amino-1-(5-phospho-D-ribosyl)imidazole-4-carboxamido]succinate + ADP + H+ + Phosphate in the cytosol. Phosphoribosylaminoimidazolesuccinocarboxamide synthase (EC 6.3.2.6), encoded by WP_045798343.1.
- (S)-2-[5-Amino-1-(5-phospho-D-ribosyl)imidazole-4-carboxamido]succinate ⇌ 5-Amino-1-(5-Phospho-D-ribosyl)imidazole-4-carboxamide + Fumarate in the cytosol. Adenylosuccinate lyase (EC 4.3.2.2), encoded by purB [WP_024344772_1].
- N6-(1,2-Dicarboxyethyl)-AMP ⇌ AMP + Fumarate in the cytosol. Adenylsuccinate lyase (EC 4.3.2.2), encoded by purB [WP_024344772_1].
- (S)-Dihydroorotate + Fumarate → Orotate + Succinate in the cytosol. Fumarate dependent DHORD (EC 1.3.98.1), encoded by WP_045798133.1.
- L-Aspartate + GTP + IMP → N6-(1,2-Dicarboxyethyl)-AMP + GDP + 2 H+ + Phosphate in the cytosol. Adenylosuccinate synthase (EC 6.3.4.4), encoded by ACN0NP_RS04145 [WP_021143260_1].
- DATP + GMP ⇌ DADP + GDP in the cytosol. Guanylate kinase  GMPdATP (EC 2.7.4.8), encoded by gmk [WP_003063524_1].
- GMP + 2 H+ + NADPH → IMP + NADP+ + Ammonium in the cytosol. GMP reductase (EC 1.7.1.7), encoded by guaC [WP_039690816_1].
- H2O + IMP + NAD+ → H+ + NADH + Xanthosine 5'-phosphate in the cytosol. IMP dehydrogenase (EC 1.1.1.205), encoded by guaB [WP_021143381_1].
- ATP + L-Glutamine + H2O + Xanthosine 5'-phosphate → AMP + L-Glutamate + GMP + 2 H+ + Diphosphate in the cytosol. GMP synthase (EC 6.3.5.2), encoded by mnmA [WP_004233645_1] or guaA [WP_024344141_1].